Pyrimidine metabolism in Streptomyces albus J1074
Subsystem of KEGG-1 (Salb-GEM), a genome-scale metabolic model of Streptomyces albus J1074. It holds 42 reactions and 31 genes.

- H2O + CMP → D-Ribose 5-phosphate + Cytosine in the system. cytidine-5'-monophosphate phosphoribohydrolase (EC 3.2.2.10), encoded by WP_008408441.1. Included by getKEGGModelFromOrganism (using HMMs)
- Uracil + D-Ribose 5-phosphate ⇌ H2O + Pseudouridine 5'-phosphate in the system. uracil hydro-lyase (adding D-ribose 5-phosphate;pseudouridine-5'-phosphate-forming) (EC 4.2.1.70), encoded by WP_003946750.1. Included by getKEGGModelFromOrganism (using HMMs)
- H2O + Cytosine ⇌ Ammonia + Uracil in the system. Cytosine aminohydrolase (EC 3.5.4.1), encoded by WP_008408116.1 or WP_008416425.1. Included by getKEGGModelFromOrganism (using HMMs)
- Diphosphate + UMP ⇌ Uracil + 5-Phospho-alpha-D-ribose 1-diphosphate in the system. UMP:diphosphate phospho-alpha-D-ribosyltransferase (EC 2.4.2.9), encoded by WP_003949500.1 or WP_008417018.1 or WP_003947031.1. Included by getKEGGModelFromOrganism (using HMMs)
- Orthophosphate + Uridine ⇌ Uracil + alpha-D-Ribose 1-phosphate in the system. uridine:phosphate alpha-D-ribosyltransferase (EC 2.4.2.2, 2.4.2.3), encoded by WP_003948393.1. Included by getKEGGModelFromOrganism (using HMMs)
- Orthophosphate + Deoxyuridine ⇌ Uracil + 2-Deoxy-D-ribose 1-phosphate in the system. deoxyuridine:orthophosphate 2-deoxy-D-ribosyltransferase; (EC 2.4.2.1, 2.4.2.2, 2.4.2.3, 2.4.2.4), encoded by WP_003948393.1 or WP_003948360.1. Included by getKEGGModelFromOrganism (using HMMs)
- Orthophosphate + Thymidine ⇌ Thymine + 2-Deoxy-D-ribose 1-phosphate in the system. thymidine:phosphate deoxy-alpha-D-ribosyltransferase (EC 2.4.2.2, 2.4.2.4), encoded by WP_003948393.1. Included by getKEGGModelFromOrganism (using HMMs)
- Orthophosphate + Cytidine ⇌ Cytosine + alpha-D-Ribose 1-phosphate in the system. cytidine:orthophosphate alpha-D-ribosyltransferase (EC 2.4.2.2), encoded by WP_003948393.1. Included by getKEGGModelFromOrganism (using HMMs)
- H2O + CMP → Orthophosphate + Cytidine in the system. cytidine-5'-monophosphate phosphohydrolase (EC 3.1.3.5, 3.1.3.91), encoded by WP_003949063.1. Included by getKEGGModelFromOrganism (using HMMs)
- ATP + CMP ⇌ ADP + CDP in the system. ATP:CMP phosphotransferase (EC 2.7.4.14, 2.7.4.25), encoded by WP_008403414.1. Included by getKEGGModelFromOrganism (using HMMs)
- H2O + Thioredoxin disulfide + dCDP ⇌ CDP + Thioredoxin in the system. 2'-Deoxycytidine diphosphate:oxidized-thioredoxin 2'-oxidoreductase (EC 1.17.4.1), encoded by WP_003950765.1 or WP_015506989.1 or WP_003950764.1. Included by getKEGGModelFromOrganism (using HMMs)
- UDP + Thioredoxin → H2O + Thioredoxin disulfide + dUDP in the system. 2'-Deoxyuridine 5'-diphosphate:oxidized-thioredoxin 2'-oxidoreductase (EC 1.17.4.1), encoded by WP_003950765.1 or WP_015506989.1 or WP_003950764.1. Included by getKEGGModelFromOrganism (using HMMs)
- ATP + dUMP ⇌ ADP + dUDP in the system. ATP:dUMP phosphotransferase (EC 2.7.4.4, 2.7.4.9), encoded by WP_003949668.1. Included by getKEGGModelFromOrganism (using HMMs)
- H2O + 2 ATP + L-Glutamine + HCO3- ⇌ 2 ADP + Orthophosphate + L-Glutamate + Carbamoyl phosphate in the system. HCO3-:L-glutamine amido-ligase (ADP-forming, carbamate-phosphorylating) (EC 6.3.5.5), encoded by WP_003947027.1 or WP_015508170.1. Included by getKEGGModelFromOrganism (using HMMs)
- H2O + ATP + L-Glutamine + UTP ⇌ ADP + Orthophosphate + L-Glutamate + CTP in the system. UTP:L-glutamine amido-ligase (ADP-forming) (EC 6.3.4.2), encoded by WP_003947337.1. Included by getKEGGModelFromOrganism (using HMMs)
- H2O + CTP → Ammonia + UTP in the system. CTP aminohydrolase (EC 3.5.4.13), encoded by WP_003949246.1. Included by getKEGGModelFromOrganism (using HMMs)
- ATP + Ammonia + UTP ⇌ ADP + Orthophosphate + CTP in the system. UTP:ammonia ligase (ADP-forming) (EC 6.3.4.2), encoded by WP_003947337.1. Included by getKEGGModelFromOrganism (using HMMs)
- L-Aspartate + Carbamoyl phosphate ⇌ Orthophosphate + N-Carbamoyl-L-aspartate in the system. carbamoyl-phosphate:L-aspartate carbamoyltransferase (EC 2.1.3.2), encoded by WP_003947030.1 or WP_003947027.1. Included by getKEGGModelFromOrganism (using HMMs)
- H2O + (S)-Dihydroorotate ⇌ N-Carbamoyl-L-aspartate in the system. (S)-dihydroorotate amidohydrolase (EC 3.5.2.3), encoded by WP_003947029.1 or WP_003947027.1. Included by getKEGGModelFromOrganism (using HMMs)
- Orotidine 5'-phosphate ⇌ CO2 + UMP in the system. orotidine-5'-phosphate carboxy-lyase (UMP-forming) (EC 4.1.1.23), encoded by WP_003947025.1. Included by getKEGGModelFromOrganism (using HMMs)
- ATP + UMP ⇌ ADP + UDP in the system. ATP:UMP phosphotransferase (EC 2.7.4.4, 2.7.4.14, 2.7.4.22), encoded by WP_008403414.1 or WP_003951139.1. Included by getKEGGModelFromOrganism (using HMMs)
- H2O + UMP → Orthophosphate + Uridine in the system. uridine 5'-monophosphate phosphohydrolase (EC 3.1.3.5), encoded by WP_003949063.1. Included by getKEGGModelFromOrganism (using HMMs)
- H2O + 5-Methylcytosine → Ammonia + Thymine in the system. 5-Methylcytosine aminohydrolase (EC 3.5.4.1), encoded by WP_008408116.1 or WP_008416425.1. Included by getKEGGModelFromOrganism (using HMMs)
- H2O + dCMP → Orthophosphate + Deoxycytidine in the system. 2'-deoxycytidine 5'-monophosphate phosphohydrolase (EC 3.1.3.5, 3.1.3.89), encoded by WP_003949063.1. Included by getKEGGModelFromOrganism (using HMMs)
- ATP + dCMP ⇌ ADP + dCDP in the system. ATP:dCMP phosphotransferase (EC 2.7.4.14, 2.7.4.25), encoded by WP_008403414.1. Included by getKEGGModelFromOrganism (using HMMs)
- (S)-Dihydroorotate + Quinone ⇌ Orotate + Hydroquinone (C15603) in the system. (S)-dihydroorotate:quinone oxidoreductase (EC 1.3.5.2), encoded by WP_003947026.1. Included by getKEGGModelFromOrganism (using HMMs)
- H2O + 5,6-Dihydrouracil ⇌ 3-Ureidopropionate in the system. 5,6-Dihydrouracil amidohydrolase (EC 3.5.2.2), encoded by WP_003951863.1. Included by getKEGGModelFromOrganism (using HMMs)
- H2O + 3-Ureidopropionate ⇌ CO2 + Ammonia + beta-Alanine in the system. 3-ureidopropanoate amidohydrolase (EC 3.5.1.6), encoded by WP_003950383.1. Included by getKEGGModelFromOrganism (using HMMs)
- H2O + dCTP ⇌ Ammonia + dUTP in the system. dCTP aminohydrolase (EC 3.5.4.13), encoded by WP_003949246.1. Included by getKEGGModelFromOrganism (using HMMs)
- H2O + dUTP ⇌ Diphosphate + dUMP in the system. dUTP nucleotidohydrolase (EC 3.6.1.23, 3.6.1.-), encoded by WP_037629993.1. Included by getKEGGModelFromOrganism (using HMMs)
- H2O + dUMP → Orthophosphate + Deoxyuridine in the system. 2'-deoxyuridine 5'-monophosphate phosphohydrolase (EC 3.1.3.5, 3.1.3.89), encoded by WP_003949063.1. Included by getKEGGModelFromOrganism (using HMMs)
- NADPH + H+ + 5,10-Methylenetetrahydrofolate + dUMP ⇌ NADP+ + Tetrahydrofolate + dTMP in the system. 5,10-methylenetetrahydrofolate,NADPH:dUMP C-methyltransferase (EC 2.1.1.148), encoded by WP_003951212.1. Included by getKEGGModelFromOrganism (using HMMs)
- H2O + dTMP ⇌ Orthophosphate + Thymidine in the system. thymidylate 5'-phosphohydrolase (EC 3.1.3.5, 3.1.3.35, 3.1.3.89), encoded by WP_003949063.1. Included by getKEGGModelFromOrganism (using HMMs)
- ATP + dTMP ⇌ ADP + dTDP in the system. ATP:dTMP phosphotransferase (EC 2.7.4.9, 2.7.4.12), encoded by WP_003949668.1. Included by getKEGGModelFromOrganism (using HMMs)
- H2O + (R)-5,6-Dihydrothymine ⇌ (R)-3-Ureidoisobutyrate in the system. (R)-5,6-dihydrothymine amidohydrolase (EC 3.5.2.2), encoded by WP_003951863.1. Included by getKEGGModelFromOrganism (using HMMs)
- H2O + (R)-3-Ureidoisobutyrate ⇌ CO2 + Ammonia + (R)-3-Amino-2-methylpropanoate in the system. (R)-3-ureidoisobutyrate amidohydrolase (EC 3.5.1.6), encoded by WP_003950383.1. Included by getKEGGModelFromOrganism (using HMMs)
- H2O + 2',3'-Cyclic UMP → 3'-UMP in the system. 2',3'-Cyclic UMP 3'-nucleotidohydrolase (EC 3.1.4.16), encoded by WP_015508046.1 or WP_003949063.1. Included by getKEGGModelFromOrganism (using HMMs)
- H2O + 3'-UMP → Orthophosphate + Uridine in the system. Uridine 3'-monophosphate phosphohydrolase (EC 3.1.3.6), encoded by WP_015508046.1 or WP_003949063.1. Included by getKEGGModelFromOrganism (using HMMs)
- H2O + 2',3'-Cyclic CMP → 3'-CMP in the system. 2',3'-Cyclic CMP 3'-nucleotidohydrolase (EC 3.1.4.16), encoded by WP_015508046.1 or WP_003949063.1. Included by getKEGGModelFromOrganism (using HMMs)
- H2O + 3'-CMP → Orthophosphate + Cytidine in the system. Cytidine 3'-phosphate phosphohydrolase (EC 3.1.3.6), encoded by WP_015508046.1 or WP_003949063.1. Included by getKEGGModelFromOrganism (using HMMs)
- NADP+ + 3-Hydroxypropanoate ⇌ NADPH + H+ + 3-Oxopropanoate in the system. 3-hydroxypropionate:NADP+ oxidoreductase (EC 1.1.1.298, 1.1.1.-), encoded by WP_003948235.1 or WP_003948818.1. Included by getKEGGModelFromOrganism (using HMMs)
- NADH + H+ + (Z)-3-Ureidoacrylate peracid → H2O + NAD+ + Ureidoacrylate in the system. R09981, no gene assigned. Included by getKEGGModelFromOrganism (using HMMs). Spontaneous reaction

Genes: WP_008403414.1, WP_003951139.1, WP_008408441.1, WP_003949063.1, WP_003949246.1, WP_003947337.1, WP_003947027.1, WP_015508170.1, WP_003950383.1, WP_003947025.1, WP_003949500.1, WP_008417018.1, WP_003947031.1, WP_008408116.1, WP_008416425.1, WP_003946750.1, WP_003947030.1, WP_003948393.1, WP_003947026.1, WP_015508046.1, WP_003947029.1, WP_003950765.1, WP_015506989.1, WP_003950764.1, WP_003949668.1, WP_037629993.1, WP_003951863.1, WP_003948360.1, WP_003951212.1, WP_003948235.1, WP_003948818.1